A KEGG organism pathway
Organism: Staphylococcus aureus RF122 (Prokaryotes > Bacteria > Bacilli > Staphylococcus)
Derived from the reference map by orthology, which does not show that the pathway is active here.

## Genes
- rpsA (SAB1338c): 30S ribosomal protein S1 [K02945]
- rpsB (SAB1118): 30S ribosomal protein S2 [K02967]
- rpsC (SAB2116c): 30S ribosomal protein S3 [K02982]
- rpsD (SAB1578): 30S ribosomal protein S4 [K02986]
- rpsE (SAB2105c): 30S ribosomal protein S5 [K02988]
- rpsF (SAB0316): 30S ribosomal protein S6 [K02990]
- rpsG (SAB0497): 30S ribosomal protein S7 [K02992]
- rpsH (SAB2108c): 30S ribosomal protein S8 [K02994]
- rpsI (SAB2090c): 30S ribosomal protein S9 [K02996]
- rpsJ (SAB2123c): 30S ribosomal protein S10 [K02946]
- rpsK (SAB2098c): 30S ribosomal protein S11 [K02948]
- rpsL (SAB0496): 30S ribosomal protein S12 [K02950]
- rpsM (SAB2099c): 30S ribosomal protein S13 [K02952]
- rpsN (SAB2109c): 30S ribosomal protein S14 [K02954]
- rpsN (SAB1194): 30S ribosomal protein S14 [K02954]
- rpsO (SAB1135): 30S ribosomal protein S15 [K02956]
- rpsP (SAB1102): 30S ribosomal protein S16 [K02959]
- rpsQ (SAB2113c): 30S ribosomal protein S17 [K02961]
- rpsR (SAB0318): 30S ribosomal protein S18 [K02963]
- rpsS (SAB2118c): 30S ribosomal protein S19 [K02965]
- rpsT (SAB1458): 30S ribosomal protein S20 [K02968]
- rpsU (SAB1447c): 30S ribosomal protein S21 [K02970]
- rplA (SAB0489): 50S ribosomal protein L1 [K02863]
- rplB (SAB2119c): 50S ribosomal protein L2 [K02886]
- rplC (SAB2122c): 50S ribosomal protein L3 [K02906]
- rplD (SAB2121c): 50S ribosomal protein L4 [K02926]
- rplE (SAB2110c): 50S ribosomal protein L5 [K02931]
- rplF (SAB2107c): 50S ribosomal protein L6 [K02933]
- rplL (SAB0491): 50S ribosomal protein L7/L12 [K02935]
- rplI (SAB0015): 50S ribosomal protein L9 [K02939]
- rplJ (SAB0490): 50S ribosomal protein L10 [K02864]
- rplK (SAB0488): 50S ribosomal protein L11 [K02867]
- rplM (SAB2091c): 50S ribosomal protein L13 [K02871]
- rplN (SAB2112c): 50S ribosomal protein L14 [K02874]
- rplO (SAB2103c): 50S ribosomal protein L15 [K02876]
- rplP (SAB2115c): 50S ribosomal protein L16 [K02878]
- rplQ (SAB2096c): 50S ribosomal protein L17 [K02879]
- rplR (SAB2106c): 50S ribosomal protein L18 [K02881]
- rplS (SAB1105): 50S ribosomal protein L19 [K02884]
- rplT (SAB1538c): 50S ribosomal protein L20 [K02887]
- rplU (SAB1516c): 50S ribosomal protein L21 [K02888]
- rplV (SAB2117c): 50S ribosomal protein L22 [K02890]
- rplW (SAB2120c): 50S ribosomal protein L23 [K02892]
- rplX (SAB2111c): 50S ribosomal protein L24 [K02895]
- prs (SAB0450): 50S ribosomal protein L25 general stress protein [K02897]
- rpmA (SAB1514c): 50S ribosomal protein L27 [K02899]
- rpmB (SAB1088c): 50S ribosomal protein L28 [K02902]
- rpmC (SAB2114c): 50S ribosomal protein L29 [K02904]
- rpmD (SAB2104c): 50S ribosomal protein L30 [K02907]
- rpmE (SAB2004c): 50S ribosomal protein L31 type B [K02909]
- rpmF (SAB0992): 50S ribosomal protein L32 [K02911]
- rpmG (SAB0485): 50S ribosomal protein L33 [K02913]
- rpmG (SAB1423c): 50S ribosomal protein L33 [K02913]
- rpmG (SAB1193): 50S ribosomal protein L33 [K02913]
- rpmH (SAB2590c): 50S ribosomal protein L34 [K02914]
- rpmI (SAB1539c): 50S ribosomal protein L35 [K02916]
- SAB0495: probable ribosomal protein [K07590]
- 16S_rRNA (16S_rRNA-2): 16S ribosomal RNA [K01977]
- 16S_rRNA (16S_rRNA-3): 16S ribosomal RNA [K01977]
- 16S_rRNA (16S_rRNA-1): 16S ribosomal RNA [K01977]
- 16S_rRNA (16S_rRNA-4): 16S ribosomal RNA [K01977]
- 16S_rRNA (16S_rRNA-5): 16S ribosomal RNA [K01977]
- 23S_rRNA (23S_rRNA-5): 23S ribosomal RNA [K01980]
- 23S_rRNA (23S_rRNA-1): 23S ribosomal RNA [K01980]
- 23S_rRNA (23S_rRNA-4): 23S ribosomal RNA [K01980]
- 23S_rRNA (23S_rRNA-3): 23S ribosomal RNA [K01980]
- 23S_rRNA (23S_rRNA-2): 23S ribosomal RNA [K01980]
- 5S_rRNA (5S_rRNA-2): 5S ribosomal RNA [K01985]
- 5S_rRNA (5S_rRNA-6): 5S ribosomal RNA [K01985]
- 5S_rRNA (5S_rRNA-5): 5S ribosomal RNA [K01985]
- 5S_rRNA (5S_rRNA-4): 5S ribosomal RNA [K01985]
- 5S_rRNA (5S_rRNA-3): 5S ribosomal RNA [K01985]
- 5S_rRNA (5S_rRNA-1): 5S ribosomal RNA [K01985]

This pathway is Ribosome - Staphylococcus aureus RF122.
KEGG pathway sab03010
Class: Genetic Information Processing > Translation
